One subsystem of created_PA14_for_model_polisher (Linelili/Creation_Pipeline), a genome-scale metabolic model of Pseudomonas aeruginosa UCBPP-PA14: 21 reactions and 17 genes.

1. 4-hydroxyphenylpyruvate dioxygenase, EC 1.13.11.27
   O2 + p-hydroxyphenylpyruvate => CO2 + Homogentisate  (cytosol)
   Genes: PA14_03000 or PA14_53070
   KEGG R02521

2. naphthoate synthase, EC 4.1.3.36
   Succinylbenzoyl-CoA => CoA + 1-4-Dihydroxy-2-naphthoate  (cytosol)
   Genes: PA14_38470
   KEGG R04150
   Note: *ASB 03/25/14 - tentative subsystem assignment

3. nitrous-oxide reductase precursor
   Nitrous oxide + Ubiquinol-8 => H2O + N2 + Q  (cytosol)
   Genes: PA14_20200
   Note: *ASB 03/25/14 - tentative subsystem assignment

4. Isochorismate Synthase, EC 5.4.4.2
   Chorismate <=> Isochorismate  (cytosol)
   Genes: PA14_09210
   KEGG R01717

5. chorismate pyruvate lyase, EC 4.1.3.40
   Chorismate => Pyruvate + 4-Hydroxybenzoate  (cytosol)
   Genes: PA14_70720
   KEGG R01302
   Note: *JAB 04/09/14 - changed rxn direction syntax, trying to fix ubiquinone production in glc min media

6. 4-hydroxybenzoate octaprenyltransferase, EC 2.5.1.-
   4-Hydroxybenzoate + Farnesylfarnesylgeraniol => PPi + 3-Octaprenyl-4-hydroxybenzoate  (cytosol)
   Genes: PA14_70730
   KEGG R05615

7. 3-octaprenyl-4-hydroxybenzoate carboxy-lyase, EC 4.1.1.-
   H+ + 3-Octaprenyl-4-hydroxybenzoate => CO2 + 2-Octaprenylphenol  (cytosol)
   Genes: PA14_03130 or PA14_69150
   KEGG R04986

8. 2-Octaprenylphenol hydroxylase
   0.5 O2 + 2-Octaprenylphenol => 2-Octaprenyl-6-hydroxyphenol  (cytosol)
   Genes: PA14_69140 or PA14_66920
   Note: *ASB 03/25/14 - tentative subsystem assignment

9. R04988, EC 2.1.1.64
   S-Adenosyl-L-methionine + 2-Octaprenyl-6-hydroxyphenol <=> S-Adenosyl-homocysteine + H+ + 2-Octaprenyl-6-methoxyphenol  (cytosol)
   Genes: PA14_23220
   KEGG R04988

10. 2-polyprenyl-6-hydroxyphenol methylase, EC 2.1.1.222
   S-Adenosyl-L-methionine + 2-nonaprenyl-6-hydroxyphenol <=> S-Adenosyl-homocysteine + 2-nonaprenyl-6-methoxyphenol  (cytosol)
   Genes: PA14_23220
   Note: *JAB 041514 - adding ub9 synthesis (main Paeru ub)

11. 3-demethylubiquinone-9 3-methyltransferase, EC 2.1.1.64
   3-Demethylubiquinol-9 + S-Adenosyl-L-methionine <=> cJB00125 + S-Adenosyl-homocysteine  (cytosol)
   Genes: PA14_23220
   KEGG R07235
   Note: *JAB 041514 - adding ub9 synthesis (main Paeru ub)

12. 3-Dimethylubiquinonol 3-methyltransferase, EC 2.1.1.64
   S-Adenosyl-L-methionine + 2-Octaprenyl-3-methyl-5-hydroxy-6-methoxy-1,4-benzoquinol <=> S-Adenosyl-homocysteine + H+ + Ubiquinol-8  (cytosol)
   Genes: PA14_23220
   Note: *ASB 03/27/14 - tentative subsystem assignment

13. 2-methoxy-6-polyprenyl-1,4-benzoquinol methylase, EC 2.1.1.201
   S-Adenosyl-L-methionine + 2-nonaprenyl-6-methoxy-1,4-benzoquinol <=> S-Adenosyl-homocysteine + 2-nonaprenyl-3-methyl-6-methoxy-1,4-benzoquinone  (cytosol)
   Genes: PA14_66900
   Note: *JAB 041514 - adding ub9 synthesis (main Paeru ub)

14. 5-demethoxyubiquinol hydroxylyase, EC 1.14.-.-
   O2 + 2-nonaprenyl-3-methyl-6-methoxy-1,4-benzoquinone <=> 3-Demethylubiquinol-9  (cytosol)
   Genes: PA14_08400
   Note: *JAB 041514 - adding ub9 synthesis (main Paeru ub)

15. 2-nonaprenyl-6-methoxyphenol hydroxylase, EC 1.14.3.-
   O2 + 2-nonaprenyl-6-methoxyphenol <=> 2-nonaprenyl-6-methoxy-1,4-benzoquinol  (cytosol)
   Genes: PA14_68980
   Note: *JAB 041514 - adding ub9 synthesis (main Paeru ub)

16. 2-octaprenyl-6-methoxyphenol hydroxylase
   0.5 O2 + 2-Octaprenyl-6-methoxyphenol => 2-Octaprenyl-6-methoxy-1,4-benzoquinol  (cytosol)
   Genes: PA14_68980
   Note: *ASB 03/25/14 - tentative subsystem assignment

17. 2-Octaprenyl-6-methoxy-benzoquinol methylase, EC 2.1.1.201
   S-Adenosyl-L-methionine + 2-Octaprenyl-6-methoxy-1,4-benzoquinol => S-Adenosyl-homocysteine + H+ + 2-Octaprenyl3-methyl-6-methoxy- 1,4-benzoquinol  (cytosol)
   Genes: PA14_66900
   Note: *ASB 03/25/14 - tentative subsystem assignment

18. 2-Octaprenyl-3-methyl-6-methoxy-1,4-benzoquinol hydroxylase
   0.5 O2 + 2-Octaprenyl3-methyl-6-methoxy- 1,4-benzoquinol => 2-Octaprenyl-3-methyl-5-hydroxy-6-methoxy-1,4-benzoquinol  (cytosol)
   Genes: PA14_68955
   Note: *ASB 03/25/14 - tentative subsystem assignment

19. 4-hydroxybenzoate polyprenyltransferase, EC 2.5.1.39
   4-Hydroxybenzoate + Solanesyl diphosphate => PPi + Nonaprenyl-4-hydroxybenzoate  (cytosol)
   Genes: PA14_70730
   KEGG R07273
   Note: *PY 06/11/14 Changed rightarrow to rightarrow *JAB 041514 - adding ub9 synthesis (main Paeru ub)

20. nonaprenyl-4-hydroxybenzoate decarboxylase, EC 4.1.1.-
   H+ + Nonaprenyl-4-hydroxybenzoate <=> CO2 + 2-nonaprenylphenol  (cytosol)
   Genes: PA14_11860 or PA14_69150
   Note: *JAB 041514 - adding ub9 synthesis (main Paeru ub), PA4019 - nonaprenyl, PA5237 - octaprenyl

21. 2-Nonaprenylphenol hydroxylase, EC 1.14.13.-
   O2 + 2 H+ + 2-nonaprenylphenol <=> H2O + 2-nonaprenyl-6-hydroxyphenol  (cytosol)
   Genes: PA14_69140 or PA14_66920
   Note: *JAB 041514 - adding ub9 synthesis (main Paeru ub)

Subsystem: Ubiquinone biosynthesis